Amino acids and related molecules in an organism or community that the file does not name
Subsystem of SRR9221959.asm1 (Gibbons-Lab/2021_microbiome_course_data), a genome-scale metabolic model of an organism or community that the file does not name. It holds 12 reactions and 7 genes.
The model file names no subsystems; reactions are grouped by the subsystem or pathway that their identifiers have in BiGG, VMH, KEGG or MetaCyc, so a group may be only a fragment of its pathway.

- Acetyl-CoA + H2O + 2,3,4,5-Tetrahydrodipicolinate <=> N Acetyl L 2 amino 6 oxopimelate + CoA in the cytosol. Tetrahydrodipicolinate acetyltransferase (EC 2.3.1.-, 2.3.1.89), encoded by k79_70_12.
- N Acetyl L 2 amino 6 oxopimelate + L-Glutamate => N6 Acetyl LL 2 6 diaminopimelate + 2-Oxoglutarate in the cytosol. Acetyl L L diaminopimelate aminotransferase, encoded by k79_131_32.
- N6 Acetyl LL 2 6 diaminopimelate + H2O <=> LL-2,6-Diaminoheptanedioate + Acetate in the cytosol. N6 acetyl LL 2 6 diaminoheptanedioate amidohydrolase, encoded by k79_28_50.
- 3-Hydroxy-2-methylpropanoate + NAD+ => 2-Methyl-3-oxopropanoate + H+ + NADH in the cytosol. 3 hydroxyisobutyrate dehydrogenase, encoded by k79_140_26.
- L-Glutamine + 5-[(5-phospho-1-deoxyribulos-1-ylamino)methylideneamino]-1-(5-phosphoribosyl)imidazole-4-carboxamide => 5-Amino-1-(5-Phospho-D-ribosyl)imidazole-4-carboxamide + D-erythro-1-(Imidazol-4-yl)glycerol 3-phosphate + L-Glutamate + H+ in the cytosol. Imidazole glycerol 3 phosphate synthase (EC 2.4.2.-, 4.1.3.-), no gene assigned.
- D-erythro-1-(Imidazol-4-yl)glycerol 3-phosphate => H2O + 3-(Imidazol-4-yl)-2-oxopropyl phosphate in the cytosol. Imidazoleglycerol phosphate dehydratase (EC 4.2.1.19), no gene assigned.
- 4-Imidazolone-5-propanoate + H2O => N-Formimidoyl-L-glutamate in the cytosol. Imidazolonepropionase (EC 3.5.2.7), encoded by k79_41_27.
- L-Cysteate + H+ => CO2 + Taurine in the cytosol. Sulfinoalanine decarboxylase (EC 4.1.1.15, 4.1.1.29), no gene assigned.
- L methionine R oxide + Reduced thioredoxin => H2O + L-Methionine + Oxidized thioredoxin in the cytosol. L methionine R oxide reductase  trdrd, encoded by k79_56_1.
- Hydrogen peroxide + L-Methionine => H2O + L methionine R oxide in the cytosol. L methionine R oxide  H2O2, encoded by k79_56_1.
- Hydrogen peroxide + L-Methionine => H2O + L Methionine S oxide in the cytosol. L methionine S oxide reductase  H2O2, encoded by k79_90_118.
- L Methionine S oxide + Reduced thioredoxin => H2O + L-Methionine + Oxidized thioredoxin in the cytosol. L methionine S oxide reductase  trdrd (EC 1.8.4.13, 1.8.4.14), encoded by k79_56_1 or k79_90_118.

Genes: k79_28_50, k79_70_12, k79_131_32, k79_140_26, k79_41_27, k79_56_1, k79_90_118